One subsystem of B_thetaiotaomicron_VPI5482 (cumbof/muODE), a genome-scale metabolic model of an organism or community that the file does not name: 5 reactions and 1 gene.

1. Pyridoxamine-5'-phosphate:oxygen oxidoreductase (deaminating), EC 1.4.3.5
   H2O + O2 + Pyridoxamine phosphate → H2O2 + NH3 + Pyridoxal phosphate  (cytosol)
   Genes: NC_004663_1_1614
   KEGG R00277; MetaNetX MNXR103355

2. pyridoxine 5'-phosphate oxidase (anaerboic, EC 1.4.3.5
   NAD + Pyridoxine phosphate ⇌ H+ + NADH + Pyridoxal phosphate  (cytosol)
   Genes: NC_004663_1_1614

3. Pyridoxine 5-phosphate:oxygen oxidoreductase (deaminating), EC 1.4.3.5
   O2 + Pyridoxine phosphate → H2O2 + Pyridoxal phosphate  (cytosol)
   Genes: NC_004663_1_1614
   KEGG R00278; MetaNetX MNXR102438

4. Pyridoxamine:oxygen oxidoreductase (deaminating), EC 1.4.3.5
   H2O + O2 + PM → H2O2 + NH3 + Pyridoxal  (cytosol)
   Genes: NC_004663_1_1614
   KEGG R01710; MetaNetX MNXR103367

5. Pyridoxine:oxygen oxidoreductase (deaminating), EC 1.4.3.5
   O2 + Pyridoxol → H2O2 + Pyridoxal  (cytosol)
   Genes: NC_004663_1_1614
   KEGG R01711; MetaNetX MNXR103363

Subsystem: pyridoxal 5'-phosphate salvage I